EMBL GEMs Cronobacter sakazakii ATCC 29544: Threonine and Lysine Metabolism
Organism: Cronobacter sakazakii ATCC 29544
15 reactions and 20 genes.
The model file names no subsystems; reactions are grouped by the subsystem or pathway that their identifiers have in BiGG, VMH, KEGG or MetaCyc, so a group may be only a fragment of its pathway.

reaction | equation | compartment | EC | gene rule | PMID
ASPK: Aspartate kinase | L-Aspartate + ATP ⇌ 4-Phospho-L-aspartate + ADP | cytosol | 2.7.2.4 | WP_007889161.1 or CsakCS931_RS15250 or lysC | -
ASAD: Aspartate-semialdehyde dehydrogenase | L-Aspartate 4-semialdehyde + NADP+ + Phosphate ⇌ 4-Phospho-L-aspartate + H+ + NADPH | cytosol | 1.2.1.11 | CsakCS931_RS02060 or asd | -
ATHRDHr: L-allo-threonine dehydrogenase | L-Allo-threonine + NADP+ ⇌ L-2-Amino-3-oxobutanoate + H+ + NADPH | cytosol | 1.1.1.381 | ydfG or WP_007888728.1 | -
HSDy: Homoserine dehydrogenase (NADPH) | L-Homoserine + NADP+ ⇌ L-Aspartate 4-semialdehyde + H+ + NADPH | cytosol | 1.1.1.3 | WP_007889161.1 or CsakCS931_RS15250 | -
DHDPS: Dihydrodipicolinate synthase | L-Aspartate 4-semialdehyde + Pyruvate → 2,3-Dihydrodipicolinate + H+ + 2 H2O | cytosol | - | dapA | -
DHDPRy: Dihydrodipicolinate reductase (NADPH) | 2,3-Dihydrodipicolinate + H+ + NADPH → NADP+ + 2,3,4,5-Tetrahydrodipicolinate | cytosol | 1.3.1.26 | dapB | -
THDPS: Tetrahydrodipicolinate succinylase | H2O + Succinyl-CoA + 2,3,4,5-Tetrahydrodipicolinate → CoA + N-Succinyl-2-L-amino-6-oxoheptanedioate | cytosol | 2.3.1.117 | WP_007888867.1 or dapD or CsakCS931_RS03690 | -
SDPTA: Succinyldiaminopimelate transaminase | 2-Oxoglutarate + N-Succinyl-LL-2,6-diaminoheptanedioate ⇌ L-Glutamate + N-Succinyl-2-L-amino-6-oxoheptanedioate | cytosol | 2.6.1.17 | WP_007893964.1 or argD | -
HSK: Homoserine kinase | ATP + L-Homoserine → ADP + H+ + O-Phospho-L-homoserine | cytosol | 2.7.1.39 | thrB | -
THRS: Threonine synthase | H2O + O-Phospho-L-homoserine → Phosphate + L-Threonine | cytosol | 4.2.3.1 | WP_007889157.1 | -
PTHRpp: Phospho-L-threonine phosphatase (periplasmic) | H2O + L-Threonine O-3-phosphate → Phosphate + L-Threonine | periplasm | 3.1.3 | - | -
SDPDS: Succinyl-diaminopimelate desuccinylase | H2O + N-Succinyl-LL-2,6-diaminoheptanedioate → LL-2,6-Diaminoheptanedioate + Succinate | cytosol | 3.5.1.18 | WP_007900076.1 | -
DAPE: Diaminopimelate epimerase | LL-2,6-Diaminoheptanedioate ⇌ Meso-2,6-Diaminoheptanedioate | cytosol | 5.1.1.7 | WP_007891375.1 | -
DAPDC: Diaminopimelate decarboxylase | Meso-2,6-Diaminoheptanedioate + H+ → CO2 + L-Lysine | cytosol | 4.1.1.20 | lysA | -
LYSDC: Lysine decarboxylase | H+ + L-Lysine → 1,5-Diaminopentane + CO2 | cytosol | 4.1.1.18 | WP_029039292.1 | -